Mycobacterium_tuberculosis_SEED_model (slillington/Mtb_inhibition): Drug metabolism - other enzymes
Organism: Mycobacterium tuberculosis
3 reactions and 6 genes.
The model file names no subsystems; reactions are grouped by the subsystem or pathway that their identifiers have in BiGG, VMH, KEGG or MetaCyc, so a group may be only a fragment of its pathway.

reaction | equation | compartment | EC | gene rule | PMID
rxn11768_c0: 6-thioinosine 5'-monophosphate:NAD+ oxidoreductase | H2O + NAD + 6-Thioinosine 5'-monophosphate <-> NADH + H+ + 6-Thioxanthine 5'-monophosphate | cytosol_0 | 1.1.1.205 | BKU49_RS17895 or WP_003900682.1 | -
rxn11761_c0: ATP:5-fluorodeoxyuridine 5'-phosphotransferase | ATP + Floxuridine <-> ADP + 5-Fluorodeoxyuridine monophosphate | cytosol_0 | 2.7.1.21 | WP_003406621.1 or BKU49_RS06770 | -
rxn11759_c0: 5 fluorouridine monophosphate diphosphate phospho alpha D ribosyl transferase | PRPP + 5-FU <-> PPi + 5-Fluorouridine monophosphate | cytosol_0 | 2.4.2.10 | BKU49_RS04215 or WP_003911290.1 | -

Genes: BKU49_RS17895, WP_003900682.1, WP_003406621.1, BKU49_RS06770, BKU49_RS04215, WP_003911290.1